A KEGG organism pathway
Organism: Rhinopithecus bieti (black snub-nosed monkey) (Eukaryotes > Animals > Mammals > Primates)
Projected from a reference pathway through KEGG orthologs, so not all of it need apply to this organism.

[Reaction sequence 1]
1) UDP-N-acetyl-alpha-D-glucosamine => N-Acetyl-D-mannosamine. UDP-N-acetyl-alpha-D-glucosamine + H2O <=> N-Acetyl-D-mannosamine + UDP (R00414, EC 3.2.1.183). Catalysed by bifunctional UDP-N-acetylglucosamine 2-epimerase / N-acetylmannosamine kinase: GNE (108542566).
2) N-Acetyl-D-mannosamine => N-Acetyl-D-mannosamine 6-phosphate. ATP + N-Acetyl-D-mannosamine <=> ADP + N-Acetyl-D-mannosamine 6-phosphate (R02705, EC 2.7.1.60). Catalysed by bifunctional UDP-N-acetylglucosamine 2-epimerase / N-acetylmannosamine kinase: GNE.
3) N-Acetyl-D-mannosamine 6-phosphate => N-Acetylneuraminate 9-phosphate. N-Acetylneuraminate 9-phosphate + Orthophosphate <=> N-Acetyl-D-mannosamine 6-phosphate + Phosphoenolpyruvate + H2O (R04435, EC 2.5.1.56, 2.5.1.57). Catalysed by sialic acid synthase: NANS (108539113).
4) N-Acetylneuraminate 9-phosphate => N-Acetylneuraminate. N-Acetylneuraminate 9-phosphate + H2O <=> N-Acetylneuraminate + Orthophosphate (R01805, EC 3.1.3.29). Catalysed by N-acylneuraminate-9-phosphatase: NANP (108522537).
5) N-Acetylneuraminate <=> CMP-N-acetylneuraminate. CTP + N-Acetylneuraminate <=> Diphosphate + CMP-N-acetylneuraminate (R01117, EC 2.7.7.43). Catalysed by N-acylneuraminate/3-deoxy-D-glycero-D-galacto-nononate cytidylyltransferase: CMAS (108541109).
6) CMP-N-acetylneuraminate <=> CMP-N-glycoloylneuraminate. CMP-N-acetylneuraminate + 2 Ferrocytochrome b5 + Oxygen + 2 H+ <=> CMP-N-glycoloylneuraminate + 2 Ferricytochrome b5 + H2O (R01115, EC 1.14.18.2). Catalysed by CMP-N-acetylneuraminate monooxygenase: 108533655.

[Reaction sequence 2]
1) D-Fructose 6-phosphate => D-Glucosamine 6-phosphate. L-Glutamine + D-Fructose 6-phosphate <=> L-Glutamate + D-Glucosamine 6-phosphate (R00768, EC 2.6.1.16). Catalysed by glutamine---fructose-6-phosphate transaminase (isomerizing): GFPT1 (108516326), GFPT2 (108517298).
2) D-Glucosamine 6-phosphate => N-Acetyl-D-glucosamine 6-phosphate. Acetyl-CoA + D-Glucosamine 6-phosphate <=> CoA + N-Acetyl-D-glucosamine 6-phosphate (R02058, EC 2.3.1.4). Catalysed by glucosamine-phosphate N-acetyltransferase: GNPNAT1 (108513656).
3) N-Acetyl-D-glucosamine 6-phosphate <=> N-Acetyl-alpha-D-glucosamine 1-phosphate (R08193, EC 5.4.2.3). Catalysed by phosphoacetylglucosamine mutase: PGM3 (108536117).
4) N-Acetyl-alpha-D-glucosamine 1-phosphate => UDP-N-acetyl-alpha-D-glucosamine. UTP + N-Acetyl-alpha-D-glucosamine 1-phosphate <=> Diphosphate + UDP-N-acetyl-alpha-D-glucosamine (R00416, EC 2.7.7.23). Catalysed by UDP-N-acetylglucosamine/UDP-N-acetylgalactosamine diphosphorylase: UAP1 (108535571), UAP1L1 (108542834).

[Reaction sequence 3]
1) alpha-D-Glucose => alpha-D-Glucose 6-phosphate. ATP + alpha-D-Glucose <=> ADP + alpha-D-Glucose 6-phosphate (R01786, EC 2.7.1.1, 2.7.1.2). Catalysed by hexokinase: HK1 (108530364), HKDC1 (108530366), HK2 (108531690), HK3 (108544799); glucokinase: GCK (108544024).
2) alpha-D-Glucose 6-phosphate => D-Glucose 1-phosphate. D-Glucose 1-phosphate <=> alpha-D-Glucose 6-phosphate (R00959, EC 5.4.2.2). Catalysed by phosphoglucomutase: PGM1 (108532891); phosphoglucomutase / phosphopentomutase: PGM2 (108536765).
3) D-Glucose 1-phosphate => UDP-glucose. UTP + D-Glucose 1-phosphate <=> Diphosphate + UDP-glucose (R00289, EC 2.7.7.9). Catalysed by UTP--glucose-1-phosphate uridylyltransferase: UGP2 (108517137), 108537055.

[Reaction sequence 4]
1) D-Mannose => D-Mannose 6-phosphate. ATP + D-Mannose <=> ADP + D-Mannose 6-phosphate (R01326, EC 2.7.1.1). Catalysed by hexokinase: HK1, HKDC1, HK2, HK3.
2) D-Mannose 6-phosphate <=> D-Mannose 1-phosphate (R01818, EC 5.4.2.8). Catalysed by phosphomannomutase: PMM1 (108528478), PMM2 (108531135).
3) D-Mannose 1-phosphate => GDP-mannose. GTP + D-Mannose 1-phosphate <=> Diphosphate + GDP-mannose (R00885, EC 2.7.7.13). Catalysed by mannose-1-phosphate guanylyltransferase: GMPPA (108518437), GMPPB (108526985).

[Reaction sequence 5]
1) alpha-D-Galactose => alpha-D-Galactose 1-phosphate. ATP + alpha-D-Galactose <=> ADP + alpha-D-Galactose 1-phosphate (R01092, EC 2.7.1.6). Catalysed by galactokinase: GALK1 (108537358).
2) alpha-D-Galactose 1-phosphate => UDP-alpha-D-galactose. UDP-glucose + alpha-D-Galactose 1-phosphate <=> D-Glucose 1-phosphate + UDP-alpha-D-galactose (R00955, EC 2.7.7.12). Catalysed by UDPglucose--hexose-1-phosphate uridylyltransferase: GALT (108542168).

[Reaction sequence 6]
1) GDP-mannose => GDP-4-dehydro-6-deoxy-D-mannose. GDP-mannose <=> GDP-4-dehydro-6-deoxy-D-mannose + H2O (R00888, EC 4.2.1.47). Catalysed by GDPmannose 4,6-dehydratase: GMDS (108514253).
2) GDP-4-dehydro-6-deoxy-D-mannose => GDP-L-fucose. GDP-L-fucose + NADP+ <=> GDP-4-dehydro-6-deoxy-D-mannose + NADPH + H+ (R05692, EC 1.1.1.271). Catalysed by GDP-L-fucose synthase: GFUS (108536569).

[Reaction sequence 7]
1) L-Fucose => L-Fucose 1-phosphate. ATP + L-Fucose <=> ADP + L-Fucose 1-phosphate (R03161, EC 2.7.1.52). Catalysed by fucokinase: FCSK (108527441).
2) L-Fucose 1-phosphate => GDP-L-fucose. GTP + L-Fucose 1-phosphate <=> Diphosphate + GDP-L-fucose (R01951, EC 2.7.7.30). Catalysed by fucose-1-phosphate guanylyltransferase: FPGT (108527595).

[Reaction sequence 8 (genes listed for only part of it)]
1) UDP-glucose => UDP-glucuronate. UDP-glucose + H2O + 2 NAD+ <=> UDP-glucuronate + 2 NADH + 2 H+ (R00286, EC 1.1.1.22). Catalysed by UDPglucose 6-dehydrogenase: UGDH (108536752).
2) UDP-glucuronate => UDP-D-xylose. UDP-glucuronate <=> UDP-D-xylose + CO2 (R01384, EC 4.1.1.35). Catalysed by UDP-glucuronate decarboxylase: UXS1 (108512465).
3) UDP-D-xylose <=> UDP-L-arabinose. Reaction R01473. No gene is listed for this step.

[Further reactions]
dTDP-glucose => dTDP-4-oxo-6-deoxy-D-glucose. dTDP-glucose <=> dTDP-4-oxo-6-deoxy-D-glucose + H2O (R06513, EC 4.2.1.46). Catalysed by dTDP-glucose 4,6-dehydratase: TGDS (108519934).
D-Fructose 6-phosphate <=> D-Mannose 6-phosphate. D-Mannose 6-phosphate <=> D-Fructose 6-phosphate (R00772, EC 5.3.1.8). Catalysed by mannose-6-phosphate isomerase: MPI (108531481).
N-Acetyl-alpha-D-galactosamine 1-phosphate => UDP-N-acetyl-D-galactosamine. UTP + N-Acetyl-alpha-D-galactosamine 1-phosphate <=> Diphosphate + UDP-N-acetyl-D-galactosamine (R10183, EC 2.7.7.83). Catalysed by UDP-N-acetylglucosamine/UDP-N-acetylgalactosamine diphosphorylase: UAP1, UAP1L1.
D-Mannose 6-phosphate => 3-Deoxy-D-glycero-D-galacto-non-2-ulopyranosonate 9-phosphate. Phosphoenolpyruvate + D-Mannose 6-phosphate + H2O <=> 3-Deoxy-D-glycero-D-galacto-non-2-ulopyranosonate 9-phosphate + Orthophosphate (R11439, EC 2.5.1.132). Catalysed by sialic acid synthase: NANS.
3-Deoxy-D-glycero-D-galacto-non-2-ulopyranosonate => CMP-3-deoxy-D-glycero-D-galacto-non-2-ulopyranosonate. CTP + 3-Deoxy-D-glycero-D-galacto-non-2-ulopyranosonate <=> Diphosphate + CMP-3-deoxy-D-glycero-D-galacto-non-2-ulopyranosonate (R11441, EC 2.7.7.92). Catalysed by N-acylneuraminate/3-deoxy-D-glycero-D-galacto-nononate cytidylyltransferase: CMAS.
myo-Inositol => D-Glucuronate. myo-Inositol + Oxygen <=> D-Glucuronate + H2O (R01184, EC 1.13.99.1). Catalysed by inositol oxygenase: MIOX (108539419).
N-Acetyl-D-glucosamine => N-Acetyl-D-glucosamine 6-phosphate. ATP + N-Acetyl-D-glucosamine <=> ADP + N-Acetyl-D-glucosamine 6-phosphate (R01201, EC 2.7.1.59). Catalysed by N-acetylglucosamine kinase: NAGK (108524573).
UDP-glucose <=> UDP-alpha-D-galactose (R00291, EC 5.1.3.2). Catalysed by UDP-glucose 4-epimerase: GALE (108538408).
alpha-D-Glucose 6-phosphate <=> D-Fructose 6-phosphate (R13199, EC 5.3.1.9). Catalysed by glucose-6-phosphate isomerase: GPI (108512583).
D-Fructose => D-Fructose 6-phosphate. ATP + D-Fructose <=> ADP + D-Fructose 6-phosphate (R00760, EC 2.7.1.1). Catalysed by hexokinase: HK1, HKDC1, HK2, HK3.
D-Glucosamine => D-Glucosamine 6-phosphate. ATP + D-Glucosamine <=> ADP + D-Glucosamine 6-phosphate (R01961, EC 2.7.1.1). Catalysed by hexokinase: HK1, HKDC1, HK2, HK3.
N-Acetyl-D-galactosamine => N-Acetyl-alpha-D-galactosamine 1-phosphate. N-Acetyl-D-galactosamine + ATP <=> N-Acetyl-alpha-D-galactosamine 1-phosphate + ADP (R08967, EC 2.7.1.157). Catalysed by N-acetylgalactosamine kinase: GALK2 (108530100).

This pathway is Biosynthesis of nucleotide sugars - Rhinopithecus bieti (black snub-nosed monkey).
KEGG pathway rbb01250
Class: Pathway map

[Modules complete in this genome]
UDP-Glc biosynthesis, Glc => UDP-Glc (M00549)
UDP-Gal biosynthesis, Gal => UDP-Gal (M00554)
UDP-GlcNAc biosynthesis, eukaryotes, Fru-6P => UDP-GlcNAc (M00892)
CMP-Neu5Ac/Neu5Gc biosynthesis, animals, UDP-GlcNAc => CMP-Neu5Ac => CMP-Neu5Gc (M00955)
GDP-L-Fuc biosynthesis, GDP-Man => GDP-L-Fuc (M01016)
UDP-GlcNAc biosynthesis, GlcNAc => UDP-GlcNAc (M01003)
GDP-Man biosynthesis, Man => GDP-Man (M01015)
GDP-L-Fuc biosynthesis, L-Fuc => GDP-L-Fuc (M01001)
GDP-Man biosynthesis, Fru-6P => GDP-Man (M01000)
